Starch and sucrose metabolism in an organism or community that the file does not name
Subsystem of SRR9220542.asm1 (Gibbons-Lab/2021_microbiome_course_data), a genome-scale metabolic model of an organism or community that the file does not name. It holds 14 reactions and 14 genes.
The model file names no subsystems; reactions are grouped by the subsystem or pathway that their identifiers have in BiGG, VMH, KEGG or MetaCyc, so a group may be only a fragment of its pathway.

1. 6PHBG_2
   Cellobiose 6 phosphate C12H21O14P + H2O -> D-Glucose 6-phosphate + D-Glucose + 2 H+  (cytosol)
   Genes: k141_133_55 or k141_54_42

2. Beta-fructofuranosidase (FFSD1r)
   H2O + Alpha,alpha'-Trehalose 6-phosphate <-> D-Fructose + D-Glucose 6-phosphate  (cytosol)
   Genes: k141_136_39
   MetaNetX MNXR99591

3. Maltose 6  phosphate glucosidase (MAL6PG), EC 3.2.1.122
   H2O + Maltose 6'-phosphate <-> D-Glucose 6-phosphate + D-Glucose  (cytosol)
   Genes: k141_133_55 or k141_136_39
   Rhea 20421, 20422; KEGG R00838, R06115; MetaNetX MNXR101336

4. Beta-glucosidase (BGLA), EC 3.2.1.21, 3.2.1.74
   Cellobiose + H2O <-> 2 D-Glucose  (cytosol)
   Genes: k141_68_17 or k141_69_24
   KEGG R00306, R06104; MetaNetX MNXR96241

5. Glycogen synthase  ADPGlc   4 units (GLCS3_1)
   4 ADPglucose -> 4 ADP + Glycogen 4 units linear glucan + 4 H+  (cytosol)
   Genes: k141_198_88

6. 1 4 alpha glucan branching enzyme  glyg4n   bglyg4n (GLBRAN3)
   Glycogen 4 units linear glucan -> Branching glycogen 4 units  (cytosol)
   Genes: k141_198_91

7. Glycogen phosphorylase  4 units (GLCP4)
   Branching glycogen 4 units + 4 Phosphate -> 4 D-Glucose 1-phosphate  (cytosol)
   Genes: k141_198_87

8. Glycogen debranching enzyme  bglyg4n   glyg4n (GLDBRAN3)
   Branching glycogen 4 units -> Glycogen 4 units linear glucan  (cytosol)
   Genes: k141_198_90

9. Glycogen phosphorylase  4 units (GLCP3)
   Glycogen 4 units linear glucan + 4 Phosphate -> 4 D-Glucose 1-phosphate  (cytosol)
   Genes: k141_198_87

10. Isoamylase (ISOAML)
   Branching glycogen 4 units + H2O -> Maltotetraose  (cytosol)
   Genes: k141_198_90

11. Alpha glucosidase (MALT), EC 3.2.1.20
   H2O + Maltose -> 2 D-Glucose  (cytosol)
   Genes: k141_210_12 or k141_220_34
   KEGG R00028; MetaNetX MNXR101350

12. Maltose phosphorylase (MPL), EC 2.4.1.8
   Maltose + Phosphate -> Beta D Glucose 1 phosphate + D-Glucose  (cytosol)
   Genes: k141_261_62
   Rhea 21116, 21117; KEGG R01555, R06040; MetaNetX MNXR101717

13. PGMT_2
   Beta D Glucose 1 phosphate -> D-Glucose 6-phosphate  (cytosol)
   Genes: k141_261_63

14. MNXR86162 (PEPA)
   Maltose + Phosphate -> H2O + Maltose 6'-phosphate  (cytosol)
   Genes: k141_227_39